Sulfur metabolism in Aliivibrio wodanis
Subsystem of KBase model GCF_000953695.1, a genome-scale metabolic model of Aliivibrio wodanis. It holds 4 reactions and 4 genes.
The model file names no subsystems; reactions are grouped by the subsystem or pathway that their identifiers have in BiGG, VMH, KEGG or MetaCyc, so a group may be only a fragment of its pathway.

1. AMP,sulfite:thioredoxin-disulfide oxidoreductase(adenosine-5'-phosphosulfate-forming), EC 1.8.4.10
   APS + trdrd -> AMP + H+ + Sulfite + trdox  (cytosol)
   Genes: AWOD_RS12250

2. thiosulfate:cyanide sulfurtranserase, EC 2.8.1.1
   HCN + H2S2O3 <-> H+ + Sulfite + Thiocyanate  (cytosol)
   Genes: AWOD_RS13110

3. hydrogen-sulfide:NADP+ oxidoreductase, EC 1.8.1.2, 1.8.2.2
   3 H2O + 3 NADP + H2S <-> 3 NADPH + 3 H+ + Sulfite  (cytosol)
   Genes: AWOD_RS12260 and AWOD_RS12255

4. adenosine 3',5'-bisphosphate,sulfite:oxidized-thioredoxin oxidoreductase (3'-phosphoadenosine-5'-phosphosulfate -forming), EC 1.8.4.8
   3-phosphoadenylylsulfate + trdrd -> Adenosine 3-5-bisphosphate + H+ + Sulfite + trdox  (cytosol)
   Genes: AWOD_RS12250

Genes: AWOD_RS12250, AWOD_RS13110, AWOD_RS12260, AWOD_RS12255